AGORA2 Escherichia coli FDA507: N-glycan degradation
Organism: Escherichia coli FDA507
8 reactions and 9 genes.

- CMP-N-acetyl-beta-neuraminate(2-) + alpha-N-acetylneuraminosyl-(2->3)-beta-D-galactosyl-(1->4)-beta-D-glucosylceramide(1-) <-> CMP + GD3 + H+ in the cytosol. CMP-N-acetylneuraminate:alpha-N-acetylneuraminyl-2,3-beta-D-galactoside alpha-2,8-N-acetylneuraminyltransferase, encoded by WP_000347215.1 or BD37_RS22610.
- alpha-N-Acetylneuraminyl-2,3-beta-D-galactosyl-R + CMP-N-acetyl-beta-neuraminate(2-) <-> alpha-N-Acetylneuraminyl-2,8-alpha-N-acetylneuraminyl-2,3-beta-D- galactosyl-R + CMP + H+ in the cytosol. CMP-N-acetylneuraminate:alpha-N-acetylneuraminyl-2,3-beta-D-galactoside alpha-2,8-N-acetylneuraminyltransferase, encoded by WP_000347215.1 or BD37_RS22610.
- N-acetylneuraminate + GT1b <-> GQ1 + H2O in the cytosol. Acylneuraminyl hydrolase, encoded by WP_000871478.1.
- N-acetylneuraminate + D-galactosyl-N-acylsphingosine + H+ <-> N-Acetylneuraminyl-Galactosylceramide + H2O in the cytosol. Acylneuraminyl hydrolase, encoded by WP_000871478.1.
- D-galactopyranose 1-phosphate + H2O <-> L-Galactose + phosphate in the cytosol. beta-L-galactose-1-phosphate phosphohydrolase, encoded by WP_001302045.1.
- Dolichyl phosphate D-mannose, human liver homolog + 10 H2O <-> dolichyl phosphate(2-) + 10 H+ + 10 D-Mannose in the cytosol. Dolichyl-beta-D-mannosyl-phosphate dolichylphosphohydrolase, encoded by WP_001302384.1.
- ganglioside GM1 + H2O <-> N-Acetyl-D-galactosaminyl-1,4-beta-N-acetylneuraminyl-2,3-alpha-D- galactosyl-1,4-beta-D-glucosylceramide + D-Galactose in the cytosol. D-Galactosyl-N-acetyl-D-galactosaminyl-(N-acetylneuraminyl)-D- galactosyl-D-glucosylceramide galactohydrolase, encoded by BD37_RS22990 or WP_000177948.1.
- D-Galactosyl-1,4-beta-D-glucosyl-R + UDP-D-galactose(2-) <-> D-Galactosyl-1,3-beta-D-galactosyl-1,4-beta-D-glucosyl-R + H+ + UDP in the cytosol. UDP-alpha-D-galactose:D-galactosyl-(1->4)-beta-D-glucosyl-R 3-beta-galactosyltransferase, encoded by WP_000139661.1 or BD37_RS23945.